# Arginine and proline metabolism - Sulfurospirillum diekertiae ACSTCE
KEGG pathway sult00330
Organism: Sulfurospirillum diekertiae ACSTCE (Prokaryotes > Bacteria > Campylobacterota > Sulfurospirillum)
Derived from the reference map by orthology, which does not show that the pathway is active here.
Only part of this genome's gene assignments is listed here.
Class: Metabolism > Amino acid metabolism

Proline biosynthesis, glutamate => proline (module M00015, complete in this genome):
Step 1: L-Glutamate => L-Glutamyl 5-phosphate. ATP + L-Glutamate <=> ADP + L-Glutamyl 5-phosphate (R00239, EC 2.7.2.11). Catalysed by glutamate 5-kinase: proB (FA592_10120).
Step 2: L-Glutamyl 5-phosphate => L-Glutamate 5-semialdehyde. Reaction R03313.
Step 3: L-Glutamate 5-semialdehyde <=> (S)-1-Pyrroline-5-carboxylate. L-Glutamate 5-semialdehyde <=> (S)-1-Pyrroline-5-carboxylate + H2O (R03314). Non-enzymatic.
Step 4: (S)-1-Pyrroline-5-carboxylate <=> L-Proline. L-Proline + NADP+ <=> (S)-1-Pyrroline-5-carboxylate + NADPH + H+ (R01251, EC 1.5.1.2). Catalysed by pyrroline-5-carboxylate reductase: proC (FA592_03470).

Further reactions:
L-Arginine => Agmatine. L-Arginine <=> Agmatine + CO2 (R00566, EC 4.1.1.19). Catalysed by arginine decarboxylase: speA (FA592_00660).
N4-Acetylaminobutanal => 4-Acetamidobutanoate. N4-Acetylaminobutanal + NAD+ + H2O <=> 4-Acetamidobutanoate + NADH + H+ (R05050, EC 1.2.1.3). Catalysed by aldehyde dehydrogenase (NAD+): FA592_08015.
(S)-1-Pyrroline-5-carboxylate <=> L-Proline. L-Proline + NAD+ <=> (S)-1-Pyrroline-5-carboxylate + NADH + H+ (R01248, EC 1.5.1.2). Catalysed by pyrroline-5-carboxylate reductase: proC.
Agmatine => N-Carbamoylputrescine. Agmatine + H2O <=> N-Carbamoylputrescine + Ammonia (R01416, EC 3.5.3.12). Catalysed by agmatine deiminase: FA592_02310.
4-Aminobutyraldehyde => 4-Aminobutanoate. 4-Aminobutyraldehyde + NADP+ + H2O <=> 4-Aminobutanoate + NADPH + H+ (R01986, EC 1.2.1.3). Catalysed by aldehyde dehydrogenase (NAD+): FA592_08015.
4-Aminobutyraldehyde => 4-Aminobutanoate. 4-Aminobutyraldehyde + NAD+ + H2O <=> 4-Aminobutanoate + NADH + H+ (R02549, EC 1.2.1.3). Catalysed by aldehyde dehydrogenase (NAD+): FA592_08015.
N1-[(S)-3-amino-3-carboxypropyl]agmatine => N1-(3-Aminopropyl)agmatine. N1-[(S)-3-amino-3-carboxypropyl]agmatine <=> N1-(3-Aminopropyl)agmatine + CO2 (R13284, EC 4.1.1.127). Catalysed by carboxyaminopropylagmatine decarboxylase: nspC (FA592_06020).
L-1-Pyrroline-3-hydroxy-5-carboxylate => Hydroxyproline. Hydroxyproline + NAD+ <=> L-1-Pyrroline-3-hydroxy-5-carboxylate + NADH + H+ (R03291, EC 1.5.1.2). Catalysed by pyrroline-5-carboxylate reductase: proC.
L-1-Pyrroline-3-hydroxy-5-carboxylate => Hydroxyproline. Hydroxyproline + NADP+ <=> L-1-Pyrroline-3-hydroxy-5-carboxylate + NADPH + H+ (R03293, EC 1.5.1.2). Catalysed by pyrroline-5-carboxylate reductase: proC.
L-erythro-4-Hydroxyglutamate => (4R)-4-Hydroxy-2-oxoglutarate. L-erythro-4-Hydroxyglutamate + 2-Oxoglutarate <=> (4R)-4-Hydroxy-2-oxoglutarate + L-Glutamate (R05052, EC 2.6.1.1). Catalysed by aspartate aminotransferase: FA592_00620.

Modules complete in this genome:
Proline biosynthesis, glutamate => proline (M00015)
